One subsystem of Lactobacillus ozensis DSM 23829 = JCM 17196 (Tjmoutinho/Lactobacillus), a genome-scale metabolic model of Apilactobacillus ozensis DSM 23829 = JCM 17196: 8 reactions and 7 genes.
The model file names no subsystems; reactions are grouped by the subsystem or pathway that their identifiers have in BiGG, VMH, KEGG or MetaCyc, so a group may be only a fragment of its pathway.

1. Nicotinamide amidohydrolase, EC 3.5.1.19, 3.5.1.4
   H2O + Nicotinamide => NH3 + Niacin  (cytosol)
   Genes: 1423781_._4_._peg_._642

2. Nicotinate D-ribonucleotide:diphosphate phosphoribosyltransferase, EC 2.4.2.11
   PPi + Nicotinate ribonucleotide <=> PRPP + Niacin  (cytosol)
   Genes: 1423781_._4_._peg_._1132

3. Nicotinate-nucleotide:pyrophosphate phosphoribosyltransferase (carboxylating), EC 2.4.2.19
   H+ + PRPP + Quinolinate => CO2 + PPi + Nicotinate ribonucleotide  (cytosol)
   Genes: 1423781_._4_._peg_._1375

4. ATP:nicotinamide-nucleotide adenylyltransferase, EC 2.7.7.1, 2.7.7.18
   ATP + Nicotinate ribonucleotide <=> PPi + Deamido-NAD  (cytosol)
   Genes: 1423781_._4_._peg_._241 or 1423781_._4_._peg_._241

5. deamido-NAD+:ammonia ligase (AMP-forming), EC 6.3.1.5, 6.3.5.1
   ATP + NH3 + Deamido-NAD => NAD + PPi + AMP + 2 H+  (cytosol)
   Genes: 1423781_._4_._peg_._1133

6. ATP:N-ribosylnicotinamide 5'-phosphotransferase, EC 2.7.1.22
   ATP + N-Ribosylnicotinamide <=> ADP + H+ + Nicotinamide ribonucleotide  (cytosol)
   Genes: 1423781_._4_._peg_._553

7. ATP:nicotinamide-nucleotide adenylyltransferase, EC 2.7.7.1, 2.7.7.18
   ATP + Nicotinamide ribonucleotide <=> NAD + PPi  (cytosol)
   Genes: 1423781_._4_._peg_._241

8. ATP:NAD+ 2'-phosphotransferase, EC 2.7.1.23
   ATP + NAD <=> NADP + ADP + H+  (cytosol)
   Genes: 1423781_._4_._peg_._976

Genes: 1423781_._4_._peg_._1375, 1423781_._4_._peg_._642, 1423781_._4_._peg_._241, 1423781_._4_._peg_._1132, 1423781_._4_._peg_._553, 1423781_._4_._peg_._976, 1423781_._4_._peg_._1133

Subsystem: Nicotinate and nicotinamide metabolism